A KEGG organism pathway
Organism: Nitratireductor rhodophyticola (Prokaryotes > Bacteria > Alphaproteobacteria > Nitratireductor) (part 1 of 2)
The steps and any description are KEGG's general ones. This genome's genes are matched to them by orthology.

[Reaction sequence 1]
(1) beta-D-Glucose 6-phosphate <=> D-Glucono-1,5-lactone 6-phosphate. beta-D-Glucose 6-phosphate + NADP+ <=> D-Glucono-1,5-lactone 6-phosphate + NADPH + H+ (R02736, EC 1.1.1.363, 1.1.1.49). Catalysed by glucose-6-phosphate 1-dehydrogenase: zwf (T8J41_02175). Alternatively: beta-D-Glucose 6-phosphate + NAD+ <=> D-Glucono-1,5-lactone 6-phosphate + NADH + H+ (R10907, EC 1.1.1.363). Catalysed by glucose-6-phosphate 1-dehydrogenase: zwf.
(2) D-Glucono-1,5-lactone 6-phosphate <=> 6-Phospho-D-gluconate. D-Glucono-1,5-lactone 6-phosphate + H2O <=> 6-Phospho-D-gluconate (R02035, EC 3.1.1.31). Catalysed by 6-phosphogluconolactonase: pgl (T8J41_02180).
(3) 6-Phospho-D-gluconate <=> D-Ribulose 5-phosphate. 6-Phospho-D-gluconate + NADP+ <=> D-Ribulose 5-phosphate + CO2 + NADPH + H+ (R01528, EC 1.1.1.44). Catalysed by 6-phosphogluconate dehydrogenase: gndA (T8J41_22465). Alternatively: 6-Phospho-D-gluconate + NAD+ <=> D-Ribulose 5-phosphate + CO2 + NADH + H+ (R10221, EC 1.1.1.343). Catalysed by 6-phosphogluconate dehydrogenase: gndA.
(4) D-Ribulose 5-phosphate <=> D-Xylulose 5-phosphate (R01529, EC 5.1.3.1). Catalysed by ribulose-phosphate 3-epimerase: rpe (T8J41_08650).
(5) From the product of step 3: D-Ribulose 5-phosphate <=> D-Ribose 5-phosphate. D-Ribose 5-phosphate <=> D-Ribulose 5-phosphate (R01056, EC 5.3.1.6). Catalysed by ribose 5-phosphate isomerase A: rpiA (T8J41_14710).
(6) D-Ribose 5-phosphate + D-Xylulose 5-phosphate <=> Sedoheptulose 7-phosphate + D-Glyceraldehyde 3-phosphate. Sedoheptulose 7-phosphate + D-Glyceraldehyde 3-phosphate <=> D-Ribose 5-phosphate + D-Xylulose 5-phosphate (R01641, EC 2.2.1.1). Catalysed by transketolase: tkt (T8J41_07165).
(7) Sedoheptulose 7-phosphate + D-Glyceraldehyde 3-phosphate <=> D-Erythrose 4-phosphate + D-Fructose 6-phosphate (R08575, EC 2.2.1.2). Catalysed by transaldolase: fsa (T8J41_07460).
(8) D-Erythrose 4-phosphate + D-Xylulose 5-phosphate <=> D-Fructose 6-phosphate + D-Glyceraldehyde 3-phosphate. D-Fructose 6-phosphate + D-Glyceraldehyde 3-phosphate <=> D-Erythrose 4-phosphate + D-Xylulose 5-phosphate (R01067, EC 2.2.1.1). Catalysed by transketolase: tkt.
(9) D-Fructose 6-phosphate <=> alpha-D-Glucose 6-phosphate. alpha-D-Glucose 6-phosphate <=> D-Fructose 6-phosphate (R13199, EC 5.3.1.9). Catalysed by glucose-6-phosphate isomerase: pgi (T8J41_05015).
(10) alpha-D-Glucose 6-phosphate <=> beta-D-Glucose 6-phosphate (R02739, EC 5.3.1.9). Catalysed by glucose-6-phosphate isomerase: pgi.

[Reaction sequence 2]
(1) L-Aspartate <=> 4-Phospho-L-aspartate. ATP + L-Aspartate <=> ADP + 4-Phospho-L-aspartate (R00480, EC 2.7.2.4). Catalysed by aspartate kinase: T8J41_07895, T8J41_09300.
(2) 4-Phospho-L-aspartate <=> L-Aspartate 4-semialdehyde. L-Aspartate 4-semialdehyde + Orthophosphate + NADP+ <=> 4-Phospho-L-aspartate + NADPH + H+ (R02291, EC 1.2.1.11). Catalysed by aspartate-semialdehyde dehydrogenase: T8J41_06240.
(3) L-Aspartate 4-semialdehyde <=> L-2,4-Diaminobutanoate. L-Glutamate + L-Aspartate 4-semialdehyde <=> 2-Oxoglutarate + L-2,4-Diaminobutanoate (R06977, EC 2.6.1.76). Catalysed by diaminobutyrate-2-oxoglutarate transaminase: ectB (T8J41_07910); L-2,4-diaminobutyrate transaminase: T8J41_16660.
(4) L-2,4-Diaminobutanoate <=> N(gamma)-Acetyldiaminobutyrate. L-2,4-Diaminobutanoate + Acetyl-CoA <=> N(gamma)-Acetyldiaminobutyrate + CoA (R06978, EC 2.3.1.178). Catalysed by L-2,4-diaminobutyric acid acetyltransferase: ectA (T8J41_07915).
(5) N(gamma)-Acetyldiaminobutyrate <=> Ectoine. N(gamma)-Acetyldiaminobutyrate <=> H2O + Ectoine (R06979, EC 4.2.1.108). Catalysed by L-ectoine synthase: T8J41_07905.

[Reaction sequence 3]
(1) beta-D-Glucose 6-phosphate <=> D-Glucono-1,5-lactone 6-phosphate. Reaction R02736 (zwf), as in step 1 of reaction sequence 1.
(2) D-Glucono-1,5-lactone 6-phosphate <=> 6-Phospho-D-gluconate. Reaction R02035 (pgl), as in step 2 of reaction sequence 1.
(3) 6-Phospho-D-gluconate <=> 2-Dehydro-3-deoxy-6-phospho-D-gluconate. 6-Phospho-D-gluconate <=> 2-Dehydro-3-deoxy-6-phospho-D-gluconate + H2O (R02036, EC 4.2.1.12). Catalysed by phosphogluconate dehydratase: edd (T8J41_02185).
(4) 2-Dehydro-3-deoxy-6-phospho-D-gluconate <=> D-Glyceraldehyde 3-phosphate + Pyruvate (R05605, EC 4.1.2.14). Catalysed by 2-dehydro-3-deoxyphosphogluconate aldolase / (4S)-4-hydroxy-2-oxoglutarate aldolase: T8J41_10605.

[Reaction sequence 4]
(1) Nitrate <=> Nitrite. Nitrite + Acceptor + H2O <=> Nitrate + Reduced acceptor (R00798, EC 1.7.99.-). Catalysed by nitrate reductase / nitrite oxidoreductase, alpha subunit: T8J41_06810; nitrate reductase / nitrite oxidoreductase, beta subunit: narH (T8J41_06815); assimilatory nitrate reductase catalytic subunit: T8J41_09560; nitrate reductase gamma subunit: narI (T8J41_06825).
(2) Nitrite <=> Ammonia. Ammonia + 3 NAD+ + 2 H2O <=> Nitrite + 3 NADH + 3 H+ (R00787, EC 1.7.1.4). Catalysed by nitrite reductase [NAD(P)H] small subunit: nirD (T8J41_09555); nitrite reductase [NAD(P)H] large subunit: nirB (T8J41_09550). Alternatively: Ammonia + 3 NADP+ + 2 H2O <=> Nitrite + 3 NADPH + 3 H+ (R00789, EC 1.7.1.4). Catalysed by nitrite reductase [NAD(P)H] small subunit: nirD; nitrite reductase [NAD(P)H] large subunit: nirB.

[Reaction sequence 5]
(1) (S)-Malate <=> Pyruvate + CO2. (S)-Malate + NADP+ <=> Pyruvate + CO2 + NADPH + H+ (R00216, EC 1.1.1.40). Catalysed by malate dehydrogenase (oxaloacetate-decarboxylating)(NADP+): T8J41_03540, T8J41_14780.
(2) Pyruvate <=> Phosphoenolpyruvate. ATP + Pyruvate + Orthophosphate <=> AMP + Phosphoenolpyruvate + Diphosphate (R00206, EC 2.7.9.1). Catalysed by pyruvate, orthophosphate dikinase: ppdK (T8J41_19150).

[Reaction sequence 6 (genes listed for only part of it)]
(1) CO2 + D-Ribulose 1,5-bisphosphate <=> 3-Phospho-D-glycerate. Reaction R00024. No gene is listed for this step.
(2) 3-Phospho-D-glycerate <=> 3-Phospho-D-glyceroyl phosphate. ATP + 3-Phospho-D-glycerate <=> ADP + 3-Phospho-D-glyceroyl phosphate (R01512, EC 2.7.2.3). Catalysed by phosphoglycerate kinase: T8J41_07150.
(3) 3-Phospho-D-glyceroyl phosphate <=> D-Glyceraldehyde 3-phosphate. D-Glyceraldehyde 3-phosphate + Orthophosphate + NAD+ <=> 3-Phospho-D-glyceroyl phosphate + NADH + H+ (R01061, EC 1.2.1.12). Catalysed by glyceraldehyde 3-phosphate dehydrogenase (phosphorylating): gap (T8J41_07160).
(4) D-Glyceraldehyde 3-phosphate <=> Glycerone phosphate (R01015, EC 5.3.1.1). Catalysed by triosephosphate isomerase (TIM): tpiA (T8J41_16165).
(5) D-Glyceraldehyde 3-phosphate + Glycerone phosphate <=> D-Fructose 1,6-bisphosphate. D-Fructose 1,6-bisphosphate <=> Glycerone phosphate + D-Glyceraldehyde 3-phosphate (R01068, EC 4.1.2.13). Catalysed by fructose-bisphosphate aldolase, class I: T8J41_07145.
(6) D-Fructose 1,6-bisphosphate <=> D-Fructose 6-phosphate. D-Fructose 1,6-bisphosphate + H2O <=> D-Fructose 6-phosphate + Orthophosphate (R00762, EC 3.1.3.11). Catalysed by fructose-1,6-bisphosphatase II / sedoheptulose-1,7-bisphosphatase: glpX (T8J41_14335).
(7) D-Fructose 6-phosphate + D-Glyceraldehyde 3-phosphate <=> D-Erythrose 4-phosphate + D-Xylulose 5-phosphate. Reaction R01067 (tkt), as in step 8 of reaction sequence 1.
(8) D-Erythrose 4-phosphate + Glycerone phosphate <=> Sedoheptulose 1,7-bisphosphate. Sedoheptulose 1,7-bisphosphate <=> Glycerone phosphate + D-Erythrose 4-phosphate (R01829, EC 4.1.2.13). Catalysed by fructose-bisphosphate aldolase, class I: T8J41_07145.
(9) From the product of step 7: D-Erythrose 4-phosphate + D-Fructose 6-phosphate <=> Sedoheptulose 7-phosphate + D-Glyceraldehyde 3-phosphate. Reaction R08575 (fsa), as in step 7 of reaction sequence 1.
(10) From the product of step 8: Sedoheptulose 1,7-bisphosphate <=> Sedoheptulose 7-phosphate. Sedoheptulose 1,7-bisphosphate + H2O <=> Sedoheptulose 7-phosphate + Orthophosphate (R01845, EC 3.1.3.11, 3.1.3.37). Catalysed by fructose-1,6-bisphosphatase II / sedoheptulose-1,7-bisphosphatase: glpX.
(11) Sedoheptulose 7-phosphate + D-Glyceraldehyde 3-phosphate <=> D-Ribose 5-phosphate + D-Xylulose 5-phosphate. Reaction R01641 (tkt), as in step 6 of reaction sequence 1.
(12) D-Ribose 5-phosphate <=> D-Ribulose 5-phosphate. Reaction R01056 (rpiA), as in step 5 of reaction sequence 1.
(13) From the product of step 11: D-Xylulose 5-phosphate <=> D-Ribulose 5-phosphate. Reaction R01529 (rpe), as in step 4 of reaction sequence 1.
(14) D-Ribulose 5-phosphate <=> D-Ribulose 1,5-bisphosphate. Reaction R01523. No gene is listed for this step.

[Reaction sequence 7 (genes listed for only part of it)]
(1) Acetyl-CoA <=> Pyruvate. Reaction R01196 or R10866. No gene is listed for this step.
(2) Pyruvate <=> Phosphoenolpyruvate. Reaction R00206 (ppdK), as in step 2 of reaction sequence 5.
(3) Phosphoenolpyruvate <=> Oxaloacetate. Reaction R00345. No gene is listed for this step.
Alternative to steps 2-3: Pyruvate <=> Oxaloacetate. ATP + Pyruvate + HCO3- <=> ADP + Orthophosphate + Oxaloacetate (R00344, EC 6.4.1.1). Catalysed by pyruvate carboxylase: pyc (T8J41_08170).
(4) Oxaloacetate <=> (S)-Malate. (S)-Malate + NAD+ <=> Oxaloacetate + NADH + H+ (R00342, EC 1.1.1.37). Catalysed by malate dehydrogenase: mdh (T8J41_08360).
(5) (S)-Malate <=> Fumarate. (S)-Malate <=> Fumarate + H2O (R01082, EC 4.2.1.2). Catalysed by fumarate hydratase subunit alpha: T8J41_15500; fumarate hydratase subunit beta: T8J41_15495; fumarate hydratase, class II: fumC (T8J41_01565).
(6) Fumarate <=> Succinate. Quinone + Succinate <=> Hydroquinone + Fumarate (R02164, EC 1.3.5.1). Catalysed by succinate dehydrogenase flavoprotein subunit: sdhA (T8J41_07265); succinate dehydrogenase iron-sulfur subunit: T8J41_07270; succinate dehydrogenase cytochrome b subunit: sdhC (T8J41_07255); succinate dehydrogenase membrane anchor subunit: sdhD (T8J41_07260).
(7) Succinate <=> Succinyl-CoA. ATP + Succinate + CoA <=> ADP + Orthophosphate + Succinyl-CoA (R00405, EC 6.2.1.5). Catalysed by succinyl-CoA synthetase alpha subunit: sucD (T8J41_08350); succinyl-CoA synthetase beta subunit: sucC (T8J41_08355).
(8) Succinyl-CoA <=> 2-Oxoglutarate. Reaction R01197. No gene is listed for this step.
(9) 2-Oxoglutarate <=> Isocitrate. Isocitrate + NADP+ <=> 2-Oxoglutarate + CO2 + NADPH + H+ (R00267, EC 1.1.1.42). Catalysed by isocitrate dehydrogenase: T8J41_17145.
(10) Isocitrate <=> cis-Aconitate. Isocitrate <=> cis-Aconitate + H2O (R01900, EC 4.2.1.3). Catalysed by aconitate hydratase: acnA (T8J41_06540).
(11) cis-Aconitate <=> Citrate. Citrate <=> cis-Aconitate + H2O (R01325, EC 4.2.1.3). Catalysed by aconitate hydratase: acnA.
(12) Citrate <=> (3S)-Citryl-CoA. Reaction R01322. No gene is listed for this step.
(13) (3S)-Citryl-CoA <=> Oxaloacetate + Acetyl-CoA. Reaction R00354. No gene is listed for this step.

[Reaction sequence 8]
(1) Phenylacetic acid <=> Phenylacetyl-CoA. ATP + Phenylacetic acid + CoA <=> AMP + Diphosphate + Phenylacetyl-CoA (R02539, EC 6.2.1.30). Catalysed by phenylacetate-CoA ligase: paaK (T8J41_12440).
(2) Phenylacetyl-CoA <=> 2-(1,2-Epoxy-1,2-dihydrophenyl)acetyl-CoA. Phenylacetyl-CoA + Oxygen + NADPH + H+ <=> 2-(1,2-Epoxy-1,2-dihydrophenyl)acetyl-CoA + H2O + NADP+ (R09838, EC 1.14.13.149). Catalysed by ring-1,2-phenylacetyl-CoA epoxidase subunit PaaA: paaA (T8J41_12560); ring-1,2-phenylacetyl-CoA epoxidase subunit PaaB: paaB (T8J41_12565); ring-1,2-phenylacetyl-CoA epoxidase subunit PaaC: paaC (T8J41_12570); ring-1,2-phenylacetyl-CoA epoxidase subunit PaaD: paaD (T8J41_12575); ring-1,2-phenylacetyl-CoA epoxidase subunit PaaE: paaE (T8J41_12580).
(3) 2-(1,2-Epoxy-1,2-dihydrophenyl)acetyl-CoA <=> 2-Oxepin-2(3H)-ylideneacetyl-CoA (R09837, EC 5.3.3.18). Catalysed by 2-(1,2-epoxy-1,2-dihydrophenyl)acetyl-CoA isomerase: paaG (T8J41_05035).
(4) 2-Oxepin-2(3H)-ylideneacetyl-CoA <=> 3-Oxo-5,6-dehydrosuberyl-CoA semialdehyde. 2-Oxepin-2(3H)-ylideneacetyl-CoA + H2O <=> 3-Oxo-5,6-dehydrosuberyl-CoA semialdehyde (R09836, EC 3.3.2.12). Catalysed by oxepin-CoA hydrolase / 3-oxo-5,6-dehydrosuberyl-CoA semialdehyde dehydrogenase: paaZ (T8J41_12455).
(5) 3-Oxo-5,6-dehydrosuberyl-CoA semialdehyde <=> 3-Oxo-5,6-dehydrosuberyl-CoA. 3-Oxo-5,6-dehydrosuberyl-CoA semialdehyde + NADP+ + H2O <=> 3-Oxo-5,6-dehydrosuberyl-CoA + NADPH + H+ (R09820, EC 1.2.1.91). Catalysed by oxepin-CoA hydrolase / 3-oxo-5,6-dehydrosuberyl-CoA semialdehyde dehydrogenase: paaZ.
(6) 3-Oxo-5,6-dehydrosuberyl-CoA <=> 5-Carboxy-2-pentenoyl-CoA. 3-Oxo-5,6-dehydrosuberyl-CoA + CoA <=> 5-Carboxy-2-pentenoyl-CoA + Acetyl-CoA (R09839, EC 2.3.1.223). Catalysed by 2-(1,2-epoxy-1,2-dihydrophenyl)acetyl-CoA isomerase: paaG.
(7) 5-Carboxy-2-pentenoyl-CoA <=> (3S)-3-Hydroxyadipyl-CoA. 5-Carboxy-2-pentenoyl-CoA + H2O <=> (3S)-3-Hydroxyadipyl-CoA (R06942, EC 4.2.1.17). Catalysed by enoyl-CoA hydratase: T8J41_04250; 3-hydroxyacyl-CoA dehydrogenase / enoyl-CoA hydratase / 3-hydroxybutyryl-CoA epimerase: T8J41_03470, T8J41_13155.
(8) (3S)-3-Hydroxyadipyl-CoA <=> 3-Oxoadipyl-CoA. (3S)-3-Hydroxyadipyl-CoA + NAD+ <=> 3-Oxoadipyl-CoA + NADH + H+ (R06941, EC 1.1.1.157, 1.1.1.35). Catalysed by 3-hydroxybutyryl-CoA dehydrogenase: T8J41_07680, T8J41_09150; 3-hydroxyacyl-CoA dehydrogenase / enoyl-CoA hydratase / 3-hydroxybutyryl-CoA epimerase: T8J41_03470, T8J41_13155.
(9) 3-Oxoadipyl-CoA <=> Succinyl-CoA. Succinyl-CoA + Acetyl-CoA <=> CoA + 3-Oxoadipyl-CoA (R00829, EC 2.3.1.174). Catalysed by 3-oxoadipyl-CoA thiolase: pcaF (T8J41_10110), pcaF (T8J41_19940).

[Reaction sequence 9 (genes listed for only part of it)]
(1) Oxaloacetate + Propanoyl-CoA <=> 2-Methylcitrate. Reaction R00931. No gene is listed for this step.
(2) 2-Methylcitrate <=> 2-Methyl-trans-aconitate. Reaction R11263. No gene is listed for this step.
(3) 2-Methyl-trans-aconitate <=> (Z)-But-2-ene-1,2,3-tricarboxylate (R11264, EC 5.3.3.-). Catalysed by 2-methylaconitate isomerase: T8J41_00510.
(4) (Z)-But-2-ene-1,2,3-tricarboxylate <=> (2S,3R)-3-Hydroxybutane-1,2,3-tricarboxylate. (2S,3R)-3-Hydroxybutane-1,2,3-tricarboxylate <=> (Z)-But-2-ene-1,2,3-tricarboxylate + H2O (R04425, EC 4.2.1.99). Catalysed by aconitate hydratase A / 2-methylisocitrate dehydratase: acnA.
(5) (2S,3R)-3-Hydroxybutane-1,2,3-tricarboxylate <=> Succinate. (2S,3R)-3-Hydroxybutane-1,2,3-tricarboxylate <=> Pyruvate + Succinate (R00409, EC 4.1.3.30). Catalysed by isocitrate/methylisocitrate lyase: aceA (T8J41_02135).
(6) Succinate <=> Fumarate. Reaction R02164 (sdhA, T8J41_07270, sdhC, sdhD), as in step 6 of reaction sequence 7.
(7) Fumarate <=> (S)-Malate. Reaction R01082 (T8J41_15500, T8J41_15495, fumC), as in step 5 of reaction sequence 7.
(8) (S)-Malate <=> Oxaloacetate. Reaction R00342 (mdh), as in step 4 of reaction sequence 7.

[Reaction sequence 10]
(1) Sulfate <=> Adenylyl sulfate. ATP + Sulfate <=> Diphosphate + Adenylyl sulfate (R00529, EC 2.7.7.4). Catalysed by bifunctional enzyme CysN/CysC: cysN (T8J41_19070); sulfate adenylyltransferase subunit 2: cysD (T8J41_19075).
(2) Adenylyl sulfate <=> 3'-Phosphoadenylyl sulfate. ATP + Adenylyl sulfate <=> ADP + 3'-Phosphoadenylyl sulfate (R00509, EC 2.7.1.25). Catalysed by bifunctional enzyme CysN/CysC: cysN.
(3) 3'-Phosphoadenylyl sulfate <=> Sulfite. Thioredoxin + 3'-Phosphoadenylyl sulfate <=> Thioredoxin disulfide + Sulfite + Adenosine 3',5'-bisphosphate (R02021, EC 1.8.4.8). Catalysed by phosphoadenosine phosphosulfate reductase: T8J41_03980.
(4) Sulfite <=> Hydrogen sulfide. Hydrogen sulfide + 3 NADP+ + 3 H2O <=> Sulfite + 3 NADPH + 3 H+ (R00858, EC 1.8.1.2). Catalysed by sulfite reductase (NADPH) hemoprotein beta-component: T8J41_03975.

[Reaction sequence 11 (genes listed for only part of it)]
(1) Ectoine <=> N(alpha)-Acetyl-L-2,4-diaminobutyrate. Ectoine + H2O <=> N(alpha)-Acetyl-L-2,4-diaminobutyrate (R09800, EC 3.5.4.44). Catalysed by ectoine hydrolase: doeA (T8J41_16635).
(2) N(alpha)-Acetyl-L-2,4-diaminobutyrate <=> L-2,4-Diaminobutanoate. Reaction R09801. No gene is listed for this step.
(3) L-2,4-Diaminobutanoate <=> L-Aspartate 4-semialdehyde. Reaction R06977 (ectB, T8J41_16660), as in step 3 of reaction sequence 2.
(4) L-Aspartate 4-semialdehyde <=> L-Aspartate. L-Aspartate 4-semialdehyde + NAD+ + H2O <=> L-Aspartate + NADH + H+ (R09805, EC 1.2.1.-). Catalysed by aspartate-semialdehyde dehydrogenase: T8J41_16655.

[Reaction sequence 12 (genes listed for only part of it)]
(1) S,S-Dimethyl-beta-propiothetin <=> 3-(Methylthio)propanoate. Reaction R10333. No gene is listed for this step.
(2) 3-(Methylthio)propanoate <=> 3-(Methylthio)propanoyl-CoA. ATP + 3-(Methylthio)propanoate + CoA <=> AMP + Diphosphate + 3-(Methylthio)propanoyl-CoA (R10820, EC 6.2.1.44). Catalysed by 3-(methylthio)propionyl---CoA ligase: T8J41_08590.
(3) 3-(Methylthio)propanoyl-CoA <=> 3-(Methylthio)acryloyl-CoA. 3-(Methylthio)propanoyl-CoA + Acceptor <=> 3-(Methylthio)acryloyl-CoA + Reduced acceptor (R11130, EC 1.3.99.41). Catalysed by 3-(methylsulfanyl)propanoyl-CoA dehydrogenase: T8J41_00040, T8J41_03455.
(4) 3-(Methylthio)acryloyl-CoA <=> Methanethiol + Acetaldehyde. Reaction R10936. No gene is listed for this step.

[Further reactions]
Acetyl-CoA <=> Malonyl-CoA. ATP + Acetyl-CoA + HCO3- <=> ADP + Orthophosphate + Malonyl-CoA (R00742, EC 6.4.1.2). Catalysed by acetyl-CoA carboxylase, biotin carboxylase subunit: T8J41_09395, accC (T8J41_15015); acetyl-CoA carboxylase carboxyl transferase subunit alpha: T8J41_08000; acetyl-CoA carboxylase carboxyl transferase subunit beta: accD (T8J41_05685); acetyl-CoA carboxylase biotin carboxyl carrier protein: T8J41_09390, accB (T8J41_15020).
3-Hydroxypropionyl-CoA <=> Propenoyl-CoA. 3-Hydroxypropionyl-CoA <=> Propenoyl-CoA + H2O (R03045, EC 4.2.1.17). Catalysed by enoyl-CoA hydratase: T8J41_04250; 3-hydroxyacyl-CoA dehydrogenase / enoyl-CoA hydratase / 3-hydroxybutyryl-CoA epimerase: T8J41_03470, T8J41_13155.
Propenoyl-CoA <=> Propanoyl-CoA. Propanoyl-CoA + NADP+ <=> Propenoyl-CoA + NADPH + H+ (R00919, EC 1.3.1.-). Catalysed by acrylyl-CoA reductase (NADPH): T8J41_03580.
Propanoyl-CoA <=> (S)-Methylmalonyl-CoA. ATP + Propanoyl-CoA + HCO3- <=> ADP + Orthophosphate + (S)-Methylmalonyl-CoA (R01859, EC 6.4.1.3). Catalysed by propionyl-CoA carboxylase alpha subunit: T8J41_14445; propionyl-CoA carboxylase beta subunit: T8J41_14900.
(S)-Methylmalonyl-CoA <=> (R)-Methylmalonyl-CoA. (R)-Methylmalonyl-CoA <=> (S)-Methylmalonyl-CoA (R02765, EC 5.1.99.1). Catalysed by methylmalonyl-CoA/ethylmalonyl-CoA epimerase: mce (T8J41_17320).
(R)-Methylmalonyl-CoA <=> Succinyl-CoA (R00833, EC 5.4.99.2). Catalysed by methylmalonyl-CoA mutase: T8J41_18945, scpA (T8J41_18950).
Crotonoyl-CoA <=> (S)-3-Hydroxybutanoyl-CoA. (S)-3-Hydroxybutanoyl-CoA <=> Crotonoyl-CoA + H2O (R03026, EC 4.2.1.17). Catalysed by enoyl-CoA hydratase: T8J41_04250; 3-hydroxyacyl-CoA dehydrogenase / enoyl-CoA hydratase / 3-hydroxybutyryl-CoA epimerase: T8J41_03470, T8J41_13155.
(S)-3-Hydroxybutanoyl-CoA <=> Acetoacetyl-CoA. (S)-3-Hydroxybutanoyl-CoA + NAD+ <=> Acetoacetyl-CoA + NADH + H+ (R01975, EC 1.1.1.35). Catalysed by 3-hydroxyacyl-CoA dehydrogenase / enoyl-CoA hydratase / 3-hydroxybutyryl-CoA epimerase: T8J41_03470, T8J41_13155; 3-hydroxyacyl-CoA dehydrogenase: T8J41_01015, T8J41_19945.
Acetoacetyl-CoA <=> Acetyl-CoA. 2 Acetyl-CoA <=> CoA + Acetoacetyl-CoA (R00238, EC 2.3.1.9). Catalysed by acetyl-CoA C-acetyltransferase: T8J41_03465, T8J41_08250, T8J41_13150, T8J41_18980.
Catechol <=> 2-Hydroxymuconate semialdehyde. Catechol + Oxygen <=> 2-Hydroxymuconate semialdehyde (R00816, EC 1.13.11.2). Catalysed by catechol 2,3-dioxygenase: T8J41_16985.
2-Hydroxymuconate semialdehyde <=> 2-Hydroxymuconate. 2-Hydroxymuconate semialdehyde + NAD+ + H2O <=> 2-Hydroxymuconate + NADH + H+ (R02762, EC 1.2.1.85). Catalysed by aminomuconate-semialdehyde/2-hydroxymuconate-6-semialdehyde dehydrogenase: T8J41_00460.
2-Hydroxymuconate <=> gamma-Oxalocrotonate (R03966, EC 5.3.2.6). Catalysed by 4-oxalocrotonate tautomerase: T8J41_17895.
4-Methylcatechol <=> 2-Hydroxy-5-methyl-cis,cis-muconic semialdehyde. 4-Methylcatechol + Oxygen <=> 2-Hydroxy-5-methyl-cis,cis-muconic semialdehyde (R05295, EC 1.13.11.2). Catalysed by catechol 2,3-dioxygenase: T8J41_16985.
2-Hydroxy-5-methyl-cis,cis-muconic semialdehyde <=> 2-Hydroxy-5-methyl-cis,cis-muconate. 2-Hydroxy-5-methyl-cis,cis-muconic semialdehyde + NAD+ + H2O <=> 2-Hydroxy-5-methyl-cis,cis-muconate + NADH + H+ (R05353, EC 1.2.1.85). Catalysed by aminomuconate-semialdehyde/2-hydroxymuconate-6-semialdehyde dehydrogenase: T8J41_00460.
2-Hydroxy-5-methyl-cis,cis-muconate <=> 2-Oxo-5-methyl-cis-muconate (R05389, EC 5.3.2.6). Catalysed by 4-oxalocrotonate tautomerase: T8J41_17895.
Acetoacetyl-CoA <=> (R)-3-Hydroxybutanoyl-CoA. (R)-3-Hydroxybutanoyl-CoA + NADP+ <=> Acetoacetyl-CoA + NADPH + H+ (R01977, EC 1.1.1.36). Catalysed by acetoacetyl-CoA reductase: phbB (T8J41_08255).
(2S)-Ethylmalonyl-CoA <=> (2R)-Ethylmalonyl-CoA (R09979, EC 5.1.99.1). Catalysed by methylmalonyl-CoA/ethylmalonyl-CoA epimerase: mce.
Oxaloacetate + Acetyl-CoA <=> Citrate. Citrate + CoA <=> Acetyl-CoA + H2O + Oxaloacetate (R00351, EC 2.3.3.1). Catalysed by citrate synthase: gltA (T8J41_16230).
Isocitrate <=> Oxalosuccinate. Isocitrate + NADP+ <=> Oxalosuccinate + NADPH + H+ (R01899, EC 1.1.1.42). Catalysed by isocitrate dehydrogenase: T8J41_17145.
Oxalosuccinate <=> 2-Oxoglutarate. Oxalosuccinate <=> 2-Oxoglutarate + CO2 (R00268, EC 1.1.1.42). Catalysed by isocitrate dehydrogenase: T8J41_17145.
2-Oxoglutarate <=> L-Glutamate. L-Glutamate + NADP+ + H2O <=> 2-Oxoglutarate + Ammonia + NADPH + H+ (R00248, EC 1.4.1.13). Catalysed by glutamate synthase (NADPH) large chain: gltB (T8J41_10495); glutamate synthase (NADPH) small chain: T8J41_10505.
5-Oxopentanoate <=> Glutarate. 5-Oxopentanoate + NAD+ + H2O <=> Glutarate + NADH + H+ (R02401, EC 1.2.1.20). Catalysed by succinate-semialdehyde dehydrogenase / glutarate-semialdehyde dehydrogenase: T8J41_15560, T8J41_16760.
Glutarate <=> Glutaryl-CoA. Glutarate + Succinyl-CoA <=> Glutaryl-CoA + Succinate (R13035, EC 2.8.3.-). Catalysed by glutaryl-CoA transferase: T8J41_12590.
Glutaryl-CoA <=> Crotonoyl-CoA. Glutaryl-CoA + Electron-transferring flavoprotein <=> Crotonoyl-CoA + Reduced electron-transferring flavoprotein + CO2 (R02488, EC 1.3.8.6). Catalysed by glutaryl-CoA dehydrogenase: T8J41_01115.
Delta1-Piperideine-2-carboxylate <=> L-Pipecolate. L-Pipecolate + NADP+ <=> Delta1-Piperideine-2-carboxylate + NADPH + H+ (R02203, EC 1.5.1.21). Catalysed by delta1-piperideine-2-carboxylate reductase: T8J41_05265.
L-Pipecolate <=> (S)-2,3,4,5-Tetrahydropyridine-2-carboxylate. (S)-2,3,4,5-Tetrahydropyridine-2-carboxylate <=> L-Pipecolate (R08414). Catalysed by L-pipecolate oxidase: T8J41_18270.
L-2-Aminoadipate 6-semialdehyde <=> L-2-Aminoadipate (R13037). Catalysed by L-aminoadipate-semialdehyde dehydrogenase: T8J41_07015.
Glycine <=> L-Serine. 5,10-Methylenetetrahydrofolate + Glycine + H2O <=> Tetrahydrofolate + L-Serine (R00945, EC 2.1.2.1). Catalysed by glycine hydroxymethyltransferase: glyA (T8J41_17665).
Hydroxypyruvate <=> D-Glycerate. D-Glycerate + NAD+ <=> Hydroxypyruvate + NADH + H+ (R01388, EC 1.1.1.26, 1.1.1.81). Catalysed by glyoxylate reductase: T8J41_04280; glyoxylate/hydroxypyruvate reductase: T8J41_04110, T8J41_21695.
D-Glycerate <=> 2-Phospho-D-glycerate. D-Glycerate + ATP <=> 2-Phospho-D-glycerate + ADP (R08572, EC 2.7.1.165). Catalysed by glycerate 2-kinase: T8J41_10180, T8J41_15555.
2-Phospho-D-glycerate <=> Phosphoenolpyruvate. 2-Phospho-D-glycerate <=> Phosphoenolpyruvate + H2O (R00658, EC 4.2.1.11). Catalysed by enolase 1/2/3: T8J41_09615, eno (T8J41_16140).
trans-Cinnamate <=> cis-3-(3-Carboxyethenyl)-3,5-cyclohexadiene-1,2-diol. trans-Cinnamate + Oxygen + NADH + H+ <=> cis-3-(3-Carboxyethenyl)-3,5-cyclohexadiene-1,2-diol + NAD+ (R06783, EC 1.14.12.19). Catalysed by 3-phenylpropionate/trans-cinnamate dioxygenase ferredoxin reductase component: T8J41_16530, T8J41_21445; 3-phenylpropionate/trans-cinnamate dioxygenase ferredoxin component: T8J41_21440.
trans-3-Hydroxycinnamate <=> trans-2,3-Dihydroxycinnamate. trans-3-Hydroxycinnamate + Oxygen + NADH + H+ <=> trans-2,3-Dihydroxycinnamate + H2O + NAD+ (R06787, EC 1.14.13.127). Catalysed by 3-(3-hydroxy-phenyl)propionate hydroxylase: T8J41_01065.
Acetate <=> Acetyl-CoA. ATP + Acetate + CoA <=> AMP + Diphosphate + Acetyl-CoA (R00235, EC 6.2.1.1). Catalysed by acetyl-CoA synthetase: acs (T8J41_07410), T8J41_09070.
Formate + Tetrahydrofolate <=> 10-Formyltetrahydrofolate. Tetrahydrofolate + Formate + ATP <=> ADP + Orthophosphate + 10-Formyltetrahydrofolate (R00943, EC 6.3.4.3). Catalysed by formate--tetrahydrofolate ligase: T8J41_11460.
10-Formyltetrahydrofolate <=> 5,10-Methenyltetrahydrofolate. 5,10-Methenyltetrahydrofolate + H2O <=> 10-Formyltetrahydrofolate + H+ (R01655, EC 3.5.4.9). Catalysed by methylenetetrahydrofolate dehydrogenase (NADP+) / methenyltetrahydrofolate cyclohydrolase: folD (T8J41_02200).
5,10-Methenyltetrahydrofolate <=> 5,10-Methylenetetrahydrofolate. 5,10-Methylenetetrahydrofolate + NADP+ <=> 5,10-Methenyltetrahydrofolate + NADPH (R01220, EC 1.5.1.5). Catalysed by methylenetetrahydrofolate dehydrogenase (NADP+) / methenyltetrahydrofolate cyclohydrolase: folD.
5,10-Methylenetetrahydrofolate <=> 5-Methyltetrahydrofolate. 5-Methyltetrahydrofolate + NAD+ <=> 5,10-Methylenetetrahydrofolate + NADH + H+ (R07168, EC 1.5.1.54). Catalysed by methylenetetrahydrofolate reductase (NADH): metF (T8J41_12620), T8J41_13295.
6-Hydroxy-3-succinoylpyridine <=> 2,5-Dihydroxypyridine + Succinate semialdehyde. 6-Hydroxy-3-succinoylpyridine + 2 NADH + 2 H+ + Oxygen <=> 2,5-Dihydroxypyridine + Succinate semialdehyde + 2 NAD+ + H2O (R09472, EC 1.14.13.163). Catalysed by 6-hydroxy-3-succinoylpyridine 3-monooxygenase: T8J41_20275.
5-Aminopentanal <=> 5-Aminopentanoate. 5-Aminopentanal + NAD+ + H2O <=> 5-Aminopentanoate + NADH + H+ (R12215, EC 1.2.1.19). Catalysed by aminobutyraldehyde dehydrogenase: T8J41_00545.
Maleic acid <=> Fumarate (R01087, EC 5.2.1.1). Catalysed by maleate isomerase: T8J41_17265.
(2R)-3-Sulfolactate <=> 3-Sulfopyruvate. (2R)-3-Sulfolactate + NAD+ <=> 3-Sulfopyruvate + NADH + H+ (R07136, EC 1.1.1.37). Catalysed by malate dehydrogenase: mdh.
D-Galactonate <=> 2-Dehydro-3-deoxy-D-galactonate. D-Galactonate <=> 2-Dehydro-3-deoxy-D-galactonate + H2O (R03033, EC 4.2.1.6). Catalysed by galactonate dehydratase: dgoD (T8J41_11065).
2,3-Dihydroxy-p-cumate <=> 2-Hydroxy-3-carboxy-6-oxo-7-methylocta-2,4-dienoate. 2,3-Dihydroxy-p-cumate + Oxygen <=> 2-Hydroxy-3-carboxy-6-oxo-7-methylocta-2,4-dienoate (R05248, EC 1.13.11.-). Catalysed by 2,3-dihydroxy-p-cumate/2,3-dihydroxybenzoate 3,4-dioxygenase: T8J41_00470, T8J41_00475.
2-Hydroxy-3-carboxy-6-oxo-7-methylocta-2,4-dienoate <=> 2-Hydroxy-6-oxo-7-methylocta-2,4-dienoate. 2-Hydroxy-3-carboxy-6-oxo-7-methylocta-2,4-dienoate <=> 2-Hydroxy-6-oxo-7-methylocta-2,4-dienoate + CO2 (R05377, EC 4.1.1.-). Catalysed by HCOMODA/2-hydroxy-3-carboxy-muconic semialdehyde decarboxylase: T8J41_00465.
Trimethylamine <=> 2-(Methylthio)ethanesulfonate. Trimethylamine + Coenzyme M <=> 2-(Methylthio)ethanesulfonate + Dimethylamine (R09124, EC 2.1.1.250). Catalysed by trimethylamine---corrinoid protein Co-methyltransferase: T8J41_13360, T8J41_16875.
2-Dehydro-3-deoxy-D-gluconate <=> 2-Dehydro-3-deoxy-6-phospho-D-gluconate. ATP + 2-Dehydro-3-deoxy-D-gluconate <=> ADP + 2-Dehydro-3-deoxy-6-phospho-D-gluconate (R01541, EC 2.7.1.45). Catalysed by 2-dehydro-3-deoxygluconokinase: T8J41_07715.
3-Oxopropanoate <=> Acetyl-CoA. 3-Oxopropanoate + CoA + NAD+ <=> Acetyl-CoA + CO2 + NADH + H+ (R00705, EC 1.2.1.18, 1.2.1.27). Catalysed by malonate-semialdehyde dehydrogenase (acetylating) / methylmalonate-semialdehyde dehydrogenase: T8J41_08135.
3-Oxopropanoate <=> Acetyl-CoA. 3-Oxopropanoate + CoA + NADP+ <=> Acetyl-CoA + CO2 + NADPH + H+ (R00706, EC 1.2.1.18). Catalysed by malonate-semialdehyde dehydrogenase (acetylating) / methylmalonate-semialdehyde dehydrogenase: T8J41_08135.
D-Fructose 6-phosphate <=> D-Fructose 1,6-bisphosphate. ATP + D-Fructose 6-phosphate <=> ADP + D-Fructose 1,6-bisphosphate (R00756, EC 2.7.1.11). Catalysed by ATP-dependent phosphofructokinase / diphosphate-dependent phosphofructokinase: T8J41_08120.
Oxaloacetate <=> Phosphoenolpyruvate. ATP + Oxaloacetate <=> ADP + Phosphoenolpyruvate + CO2 (R00341, EC 4.1.1.49). Catalysed by phosphoenolpyruvate carboxykinase (ATP): T8J41_05995.
2-Oxo-2,3-dihydrofuran-5-acetate <=> 3-Oxoadipate. 2-Oxo-2,3-dihydrofuran-5-acetate + H2O <=> 3-Oxoadipate (R02991, EC 3.1.1.24). Catalysed by 3-oxoadipate enol-lactonase: pcaD (T8J41_01010).
Nitrate <=> Nitrite. Nitrate + Hydroquinone <=> Nitrite + Quinone + H2O (R09497, EC 1.7.5.1). Catalysed by nitrate reductase / nitrite oxidoreductase, alpha subunit: T8J41_06810; nitrate reductase / nitrite oxidoreductase, beta subunit: narH; nitrate reductase gamma subunit: narI.
Acetaldehyde <=> Acetate. Acetaldehyde + NAD+ + H2O <=> Acetate + NADH + H+ (R00710, EC 1.2.1.3). Catalysed by aldehyde dehydrogenase (NAD+): T8J41_02170, T8J41_11165, T8J41_20040, T8J41_22240.
Acetaldehyde <=> Acetate. Acetaldehyde + NADP+ + H2O <=> Acetate + NADPH + H+ (R00711, EC 1.2.1.-). Catalysed by aldehyde dehydrogenase: adh (T8J41_02405).
Glycolate <=> Glyoxylate. Glycolate + NADP+ <=> Glyoxylate + NADPH + H+ (R00465, EC 1.1.1.79). Catalysed by glyoxylate/hydroxypyruvate reductase: T8J41_04110, T8J41_21695.
Glycolate <=> Glyoxylate. Glycolate + Oxygen <=> Glyoxylate + Hydrogen peroxide (R00475, EC 1.1.3.15). Catalysed by glycolate dehydrogenase FAD-linked subunit: T8J41_01515; glycolate dehydrogenase FAD-binding subunit: T8J41_01525; glycolate dehydrogenase iron-sulfur subunit: glcF (T8J41_01535).
Glycolate <=> Glyoxylate. Glycolate + Acceptor <=> Glyoxylate + Reduced acceptor (R00476, EC 1.1.99.14). Catalysed by glycolate dehydrogenase FAD-linked subunit: T8J41_01515; glycolate dehydrogenase FAD-binding subunit: T8J41_01525; glycolate dehydrogenase iron-sulfur subunit: glcF.
Glycolate <=> Glyoxylate. Glycolate + NAD+ <=> Glyoxylate + NADH + H+ (R00717, EC 1.1.1.26). Catalysed by glyoxylate reductase: T8J41_04280.
Fumarate + Acetoacetate <=> 4-Fumarylacetoacetate. Acetoacetate + Fumarate <=> 4-Fumarylacetoacetate + H2O (R01364, EC 3.7.1.2). Catalysed by fumarylacetoacetate (FAA) hydrolase: T8J41_01080.
(S)-Malate <=> Glyoxylate. (S)-Malate + CoA <=> Acetyl-CoA + H2O + Glyoxylate (R00472, EC 2.3.3.9). Catalysed by malate synthase: T8J41_04420.
Pyruvate <=> Phosphoenolpyruvate. ATP + Pyruvate <=> ADP + Phosphoenolpyruvate (R00200, EC 2.7.1.40). Catalysed by pyruvate kinase: pyk (T8J41_07040).

Name of this pathway: Microbial metabolism in diverse environments - Nitratireductor rhodophyticola
KEGG pathway nrh01120
Class: Pathway map
